GCA_000742135.1 (dienerlab/2026_strain_course): pyrimidine deoxyribonucleotides biosynthesis from CTP
Organism: an organism or community that the file does not name
43 reactions and 29 genes.

reaction | equation | compartment | EC | gene rule | PMID
rxn00062_c0: ATP phosphohydrolase (protein-secreting) | H2O + ATP -> Phosphate + H+ + ADP | cytosol | 7.6.2.2 | KN046818_1_4634 or KN046818_1_1248 or KN046818_1_1363 or KN046818_1_1603 or KN046818_1_1727 or KN046818_1_2348 or KN046818_1_2458 or KN046818_1_283 or KN046818_1_318 or KN046818_1_3335 or KN046818_1_4106 or KN046818_1_4305 or KN046818_1_4563 or KN046818_1_75 or KN046818_1_886 or KN046818_1_887 or KN046818_1_902 | -
rxn00107_c0: ATP:2'-deoxy-5-hydroxymethylcytidine-5'-diphosphate phosphotransferase | ATP + 2'-Deoxy-5-hydroxymethylcytidine-5'-diphosphate <-> ADP + 2'-Deoxy-5-hydroxymethylcytidine-5'-triphosphate | cytosol | 2.7.4.6 | KN046818_1_3709 or KN046818_1_932 | -
rxn00108_c0: ATP:5-hydroxymethyldeoxycytidylate phosphotransferase | ADP + 2'-Deoxy-5-hydroxymethylcytidine-5'-diphosphate <-> H+ + ATP + 5-Hydroxymethyldeoxycytidylate | cytosol | 2.7.4.12, 2.7.4.13, 2.7.4.9 | KN046818_1_1565 or KN046818_1_4498 | -
rxn00116_c0: UDP phosphohydrolase | H2O + UDP -> Phosphate + 2 H+ + UMP | cytosol | 3.6.1.5 | KN046818_1_1727 | -
rxn00117_c0: ATP:UDP phosphotransferase | ATP + UDP <-> ADP + UTP | cytosol | 2.7.4.6 | KN046818_1_3709 or KN046818_1_932 | -
rxn00120_c0: UTP phosphohydrolase | H2O + UTP -> Phosphate + H+ + UDP | cytosol | 3.6.1.5 | KN046818_1_1727 | -
rxn00236_c0: GDP phosphohydrolase | H2O + GDP -> Phosphate + 2 H+ + GMP | cytosol | 3.6.1.5 | KN046818_1_1727 | -
rxn00237_c0: ATP:GDP phosphotransferase | ATP + GDP <-> ADP + GTP | cytosol | 2.7.4.6 | KN046818_1_3709 or KN046818_1_932 | -
rxn00241_c0: GTP phosphohydrolase (vesicle-releasing) | H2O + GTP -> Phosphate + H+ + GDP | cytosol | 3.6.1.5 | KN046818_1_1727 | -
rxn00436_c0: Thiamin diphosphate phosphohydrolase | H2O + TPP -> Phosphate + 2 H+ + Thiamine phosphate | cytosol | 3.6.1.15 | - | -
rxn01509_c0: ATP:(d)GMP phosphotransferase | H+ + ATP + dGMP <-> ADP + dGDP | cytosol | 2.7.4.12, 2.7.4.13, 2.7.4.9 | KN046818_1_1565 or KN046818_1_4498 | -
rxn01353_c0: ATP:dGDP phosphotransferase | ATP + dGDP <-> ADP + dGTP | cytosol | 2.7.4.6 | KN046818_1_3709 or KN046818_1_932 | -
rxn09516_c0: nucleoside triphosphate phosphohydrolase | H2O + dGTP -> Phosphate + H+ + dGDP | cytosol | 3.6.1.15 | - | -
rxn01517_c0: ATP:dUMP phosphotransferase | H+ + ATP + dUMP <-> ADP + dUDP | cytosol | 2.7.4.12, 2.7.4.13, 2.7.4.9 | KN046818_1_1565 | -
rxn01678_c0: ATP:dUDP phosphotransferase | ATP + dUDP <-> ADP + dUTP | cytosol | 2.7.4.6 | KN046818_1_3709 or KN046818_1_932 | -
rxn01677_c0: dUTP nucleotidohydrolase | H2O + dUTP -> Phosphate + H+ + dUDP | cytosol | 3.6.1.15 | - | -
rxn01520_c0: 5,10-Methylenetetrahydrofolate:dUMP C-methyltransferase | 5-10-Methylenetetrahydrofolate + dUMP -> Dihydrofolate + dTMP | cytosol | 2.1.1.45 | KN046818_1_3357 | -
rxn01513_c0: ATP:dTMP phosphotransferase | H+ + ATP + dTMP <-> ADP + dTDP | cytosol | 2.7.4.12, 2.7.4.13, 2.7.4.9 | KN046818_1_1565 or KN046818_1_4498 | -
rxn01511_c0: dTDP phosphohydrolase | H2O + dTDP -> Phosphate + 2 H+ + dTMP | cytosol | 3.6.1.5 | KN046818_1_1727 | -
rxn11007_c0: TMDSf | 5-10-Methylenetetrahydrofolate + dUMP + FMNH2 <-> H+ + FMN + Tetrahydrofolate + dTMP | cytosol | 2.1.1.45 | KN046818_1_3357 | -
rxn01512_c0: ATP:dTDP phosphotransferase | ATP + dTDP <-> ADP + TTP | cytosol | 2.7.4.6 | KN046818_1_3709 or KN046818_1_932 | -
rxn06630_c0: ATP:deoxynucleoside-phosphate phosphotransferase | ATP + Deoxynucleoside phosphate <-> ADP + Deoxynucleoside diphosphate | cytosol | 2.7.4.25, 2.7.4.14, 2.7.4.13 | KN046818_1_1414 or KN046818_1_1565 or KN046818_1_4498 | -
rxn09012_c0: nucleoside-triphosphatase (XTP) | H2O + XTP -> Phosphate + H+ + XDP | cytosol | 3.6.1.15 | - | -
rxn00238_c0: ATP:nucleoside-diphosphate phosphotransferase | ATP + NDP <-> ADP + NTP | cytosol | 2.7.4.6 | KN046818_1_3709 or KN046818_1_932 | -
rxn01666_c0: NTP phosphohydrolase | H2O + NTP -> Phosphate + H+ + NDP | cytosol | 3.6.1.15 | - | -
rxn00366_c0: CDP phosphohydrolase | H2O + CDP -> Phosphate + 2 H+ + CMP | cytosol | 3.6.1.5 | KN046818_1_1727 | -
rxn00408_c0: CTP phosphohydrolase | H2O + CTP -> Phosphate + H+ + CDP | cytosol | 3.6.1.5 | KN046818_1_1727 | -
rxn00409_c0: ATP:CDP phosphotransferase | ATP + CDP <-> ADP + CTP | cytosol | 2.7.4.6 | KN046818_1_3709 or KN046818_1_932 | -
rxn06076_c0: 2'-Deoxycytidine diphosphate:oxidized-thioredoxin 2'-oxidoreductase | CDP + trdrd -> H2O + dCDP + trdox | cytosol | 1.17.4.1 | (KN046818_1_3574 or KN046818_1_3956) and (KN046818_1_3575 or KN046818_1_3957) | -
rxn01221_c0: dCDP nucleotidohydrolase | H2O + dCDP -> Phosphate + 2 H+ + dCMP | cytosol | 3.6.1.9, 3.6.1.12, 3.6.1.65 | KN046818_1_2911 or KN046818_1_3942 | -
rxn01673_c0: ATP:dCDP phosphotransferase | ATP + dCDP <-> ADP + dCTP | cytosol | 2.7.4.6 | KN046818_1_3709 or KN046818_1_932 | -
rxn10584_c0: nucleoside triphosphate phosphohydrolase | H2O + dCTP -> Phosphate + H+ + dCDP | cytosol | 3.6.1.15 | - | -
rxn06641_c0: 2'-Deoxyribonucleoside diphosphate:oxidized-thioredoxin 2'-oxidoreductase | H2O + trdox + 2'-Deoxyribonucleoside diphosphate <-> trdrd + Ribonucleoside diphosphate | cytosol | 1.17.4.1 | (KN046818_1_3574 or KN046818_1_3956) and (KN046818_1_3575 or KN046818_1_3957) | -
rxn05231_c0: 2'-Deoxyadenosine 5'-diphosphate:oxidized-thioredoxin 2'-oxidoreductase | ADP + trdrd -> H2O + dADP + trdox | cytosol | 1.17.4.1 | (KN046818_1_3574 or KN046818_1_3956) and (KN046818_1_3575 or KN046818_1_3957) | -
rxn00839_c0: ATP:dADP phosphotransferase | ATP + dADP <-> ADP + dATP | cytosol | 2.7.4.6 | KN046818_1_3709 or KN046818_1_932 | -
rxn10583_c0: nucleoside triphosphate phosphohydrolase | H2O + dATP -> Phosphate + H+ + dADP | cytosol | 3.6.1.15 | - | -
rxn05233_c0: 2'-Deoxyguanosine 5'-diphosphate:oxidized-thioredoxin 2'-oxidoreductase | GDP + trdrd -> H2O + dGDP + trdox | cytosol | 1.17.4.1 | (KN046818_1_3574 or KN046818_1_3956) and (KN046818_1_3575 or KN046818_1_3957) | -
rxn06075_c0: 2'-Deoxyuridine 5'-diphosphate:oxidized-thioredoxin 2'-oxidoreductase | UDP + trdrd -> H2O + dUDP + trdox | cytosol | 1.17.4.1 | (KN046818_1_3574 or KN046818_1_3956) and (KN046818_1_3575 or KN046818_1_3957) | -
rxn00513_c0: ITP phosphohydrolase | H2O + ITP -> Phosphate + H+ + IDP | cytosol | 3.6.1.5 | KN046818_1_1727 | -
rxn00515_c0: ATP:IDP phosphotransferase | ATP + IDP <-> ADP + ITP | cytosol | 2.7.4.6 | KN046818_1_3709 or KN046818_1_932 | -
rxn00706_c0: IDP phosphohydrolase | H2O + IDP -> Phosphate + 2 H+ + IMP | cytosol | 3.6.1.5 | KN046818_1_1727 | -
rxn02517_c0: ATP:dIDP phosphotransferase | ATP + dIDP <-> ADP + dITP | cytosol | 2.7.4.6 | KN046818_1_3709 or KN046818_1_932 | -
rxn09011_c0: nucleoside-triphosphatase (dITP) | H2O + dITP -> Phosphate + H+ + dIDP | cytosol | 3.6.1.15 | - | -